AGORA2 Thermus scotoductus K1 1: Vitamin B2 metabolism
Organism: Thermus scotoductus K1 1
9 reactions and 5 genes.

reaction | equation | compartment | EC | gene rule | PMID
DB4PS: 3,4-Dihydroxy-2-butanone-4-phosphate synthase | D-ribulose 5-phosphate(2-) => 3,4-dihydroxy-2-butanone 4-phosphate + Formate + proton | cytosol | 4.1.99.12 | AN926_RS10635 and AN926_RS10635 | -
RBFSa: riboflavin synthase | 4-(1-D-Ribitylamino)-5-aminouracil + 3,4-dihydroxy-2-butanone 4-phosphate => 6,7-Dimethyl-8-(1-D-ribityl)lumazine + 2 Water + hydrogenphosphate | cytosol | 2.5.1.9 | AN926_RS02300 | -
RBFSb: riboflavin synthase | 2 6,7-Dimethyl-8-(1-D-ribityl)lumazine => 4-(1-D-Ribitylamino)-5-aminouracil + Riboflavin | cytosol | 2.5.1.9 | AN926_RS10640 | -
RBFK: Riboflavin Kinase | ATP + Riboflavin => ADP + FMN + proton | cytosol | 2.7.1.26 | - | -
FMNAT: FMN Adenylyltransferase | ATP + FMN + proton => Flavin adenine dinucleotide oxidized + Diphosphate | cytosol | 2.7.7.2 | - | -
GTPCII: GTP cyclohydrolase II | GTP + 3 Water => 2,5-Diamino-6-hydroxy-4-(5-phosphoribosylamino)-pyrimidine + Formate + 2 proton + Diphosphate | cytosol | 3.5.4.25 | AN926_RS10635 | -
DHPPDA: diaminohydroxyphosphoribosylaminopyrimidine deaminase | 2,5-Diamino-6-hydroxy-4-(5-phosphoribosylamino)-pyrimidine + Water + proton => 5-Amino-6-(5-phosphoribosylamino)uracil + Ammonium | cytosol | 3.5.4.26 | AN926_RS10645 and AN926_RS10645 | -
APRAUR: 5-amino-6-(5-phosphoribosylamino)uracil reductase | 5-Amino-6-(5-phosphoribosylamino)uracil + proton + Nicotinamide adenine dinucleotide phosphate - reduced => 5-Amino-6-(5-phosphoribitylamino)uracil + Nicotinamide adenine dinucleotide phosphate | cytosol | 1.1.1.193 | AN926_RS10645 | -
NTD5_a: 5-Nucleotidase (dTMP) | Water + NMN => hydrogenphosphate + N-Ribosylnicotinamide | cytosol | 3.1.3.35, 3.1.3.5, 3.1.3.89 | AN926_RS11610 | -